A KEGG organism pathway
Organism: Bifidobacterium catenulatum subsp. kashiwanohense JCM 15439 = DSM 21854 (Prokaryotes > Bacteria > Actinomycetota > Bifidobacterium)
Projected from a reference pathway through KEGG orthologs, so not all of it need apply to this organism.

Reaction sequence 1
1. Pyruvate => (S)-2-Acetolactate. (S)-2-Acetolactate + CO2 <=> 2 Pyruvate (R00226, EC 2.2.1.6). Catalysed by acetolactate synthase I/II/III large subunit: BBKW_0234; acetolactate synthase I/III small subunit: BBKW_0233.
2. (S)-2-Acetolactate <=> 3-Hydroxy-3-methyl-2-oxobutanoic acid (R05071, EC 1.1.1.86). Catalysed by ketol-acid reductoisomerase: BBKW_0081, BBKW_0082.
3. 3-Hydroxy-3-methyl-2-oxobutanoic acid => (R)-2,3-Dihydroxy-3-methylbutanoate. (R)-2,3-Dihydroxy-3-methylbutanoate + NADP+ <=> 3-Hydroxy-3-methyl-2-oxobutanoic acid + NADPH + H+ (R04440, EC 1.1.1.86). Catalysed by ketol-acid reductoisomerase: BBKW_0081, BBKW_0082.
Alternative to steps 2-3: (S)-2-Acetolactate => (R)-2,3-Dihydroxy-3-methylbutanoate. (R)-2,3-Dihydroxy-3-methylbutanoate + NADP+ <=> (S)-2-Acetolactate + NADPH + H+ (R04439, EC 1.1.1.86). Catalysed by ketol-acid reductoisomerase: BBKW_0081, BBKW_0082.
4. (R)-2,3-Dihydroxy-3-methylbutanoate => 3-Methyl-2-oxobutanoic acid. (R)-2,3-Dihydroxy-3-methylbutanoate <=> 3-Methyl-2-oxobutanoic acid + H2O (R04441, EC 4.2.1.9). Catalysed by dihydroxy-acid dehydratase: BBKW_0604.
5. 3-Methyl-2-oxobutanoic acid <=> L-Valine. L-Valine + 2-Oxoglutarate <=> 3-Methyl-2-oxobutanoic acid + L-Glutamate (R01214, EC 2.6.1.42). Catalysed by branched-chain amino acid aminotransferase: BBKW_0863.
6. New starting compound: 2-Oxobutanoate => (S)-2-Aceto-2-hydroxybutanoate. Pyruvate + 2-Oxobutanoate <=> (S)-2-Aceto-2-hydroxybutanoate + CO2 (R08648, EC 2.2.1.6). Catalysed by acetolactate synthase I/II/III large subunit: BBKW_0234; acetolactate synthase I/III small subunit: BBKW_0233.
7. (S)-2-Aceto-2-hydroxybutanoate <=> (R)-3-Hydroxy-3-methyl-2-oxopentanoate (R05069, EC 1.1.1.86). Catalysed by ketol-acid reductoisomerase: BBKW_0081, BBKW_0082.
8. (R)-3-Hydroxy-3-methyl-2-oxopentanoate => (R)-2,3-Dihydroxy-3-methylpentanoate. (R)-2,3-Dihydroxy-3-methylpentanoate + NADP+ <=> (R)-3-Hydroxy-3-methyl-2-oxopentanoate + NADPH + H+ (R05068, EC 1.1.1.86). Catalysed by ketol-acid reductoisomerase: BBKW_0081, BBKW_0082.
9. (R)-2,3-Dihydroxy-3-methylpentanoate => (S)-3-Methyl-2-oxopentanoic acid. (R)-2,3-Dihydroxy-3-methylpentanoate <=> (S)-3-Methyl-2-oxopentanoic acid + H2O (R05070, EC 4.2.1.9). Catalysed by dihydroxy-acid dehydratase: BBKW_0604.
10. (S)-3-Methyl-2-oxopentanoic acid <=> L-Isoleucine. L-Isoleucine + 2-Oxoglutarate <=> (S)-3-Methyl-2-oxopentanoic acid + L-Glutamate (R02199, EC 2.6.1.42). Catalysed by branched-chain amino acid aminotransferase: BBKW_0863.

Reaction sequence 2
1. L-Aspartate => 4-Phospho-L-aspartate. ATP + L-Aspartate <=> ADP + 4-Phospho-L-aspartate (R00480, EC 2.7.2.4). Catalysed by aspartate kinase: BBKW_0153.
2. 4-Phospho-L-aspartate => L-Aspartate 4-semialdehyde. L-Aspartate 4-semialdehyde + Orthophosphate + NADP+ <=> 4-Phospho-L-aspartate + NADPH + H+ (R02291, EC 1.2.1.11). Catalysed by aspartate-semialdehyde dehydrogenase: BBKW_0155.
3. L-Aspartate 4-semialdehyde => (2S,4S)-4-Hydroxy-2,3,4,5-tetrahydrodipicolinate. L-Aspartate 4-semialdehyde + Pyruvate <=> (2S,4S)-4-Hydroxy-2,3,4,5-tetrahydrodipicolinate + H2O (R10147, EC 4.3.3.7). Catalysed by 4-hydroxy-tetrahydrodipicolinate synthase: BBKW_1536.
4. (2S,4S)-4-Hydroxy-2,3,4,5-tetrahydrodipicolinate => 2,3,4,5-Tetrahydrodipicolinate. 2,3,4,5-Tetrahydrodipicolinate + NAD+ + H2O <=> (2S,4S)-4-Hydroxy-2,3,4,5-tetrahydrodipicolinate + NADH + H+ (R04198, EC 1.17.1.8). Catalysed by 4-hydroxy-tetrahydrodipicolinate reductase: BBKW_1538. Alternatively: 2,3,4,5-Tetrahydrodipicolinate + NADP+ + H2O <=> (2S,4S)-4-Hydroxy-2,3,4,5-tetrahydrodipicolinate + NADPH + H+ (R04199, EC 1.17.1.8). Catalysed by 4-hydroxy-tetrahydrodipicolinate reductase: BBKW_1538.
5. 2,3,4,5-Tetrahydrodipicolinate => N-Succinyl-2-L-amino-6-oxoheptanedioate. Succinyl-CoA + 2,3,4,5-Tetrahydrodipicolinate + H2O <=> CoA + N-Succinyl-2-L-amino-6-oxoheptanedioate (R04365, EC 2.3.1.117). Catalysed by 2,3,4,5-tetrahydropyridine-2,6-dicarboxylate N-succinyltransferase: BBKW_0489.
6. N-Succinyl-2-L-amino-6-oxoheptanedioate => N-Succinyl-LL-2,6-diaminoheptanedioate. N-Succinyl-LL-2,6-diaminoheptanedioate + 2-Oxoglutarate <=> N-Succinyl-2-L-amino-6-oxoheptanedioate + L-Glutamate (R04475, EC 2.6.1.17). Catalysed by acetylornithine/N-succinyldiaminopimelate aminotransferase: BBKW_1163.
7. N-Succinyl-LL-2,6-diaminoheptanedioate => LL-2,6-Diaminoheptanedioate. N-Succinyl-LL-2,6-diaminoheptanedioate + H2O <=> Succinate + LL-2,6-Diaminoheptanedioate (R02734, EC 3.5.1.18). Catalysed by succinyl-diaminopimelate desuccinylase: BBKW_0257.
8. LL-2,6-Diaminoheptanedioate <=> meso-2,6-Diaminoheptanedioate (R02735, EC 5.1.1.7). Catalysed by diaminopimelate epimerase: BBKW_1478.
9. meso-2,6-Diaminoheptanedioate => L-Lysine. meso-2,6-Diaminoheptanedioate <=> L-Lysine + CO2 (R00451, EC 4.1.1.20). Catalysed by diaminopimelate decarboxylase: BBKW_1664.

Reaction sequence 3 (genes listed for only part of it)
1. L-Aspartate => 4-Phospho-L-aspartate. Reaction R00480 (BBKW_0153), as in step 1 of reaction sequence 2.
2. 4-Phospho-L-aspartate => L-Aspartate 4-semialdehyde. Reaction R02291 (BBKW_0155), as in step 2 of reaction sequence 2.
3. L-Aspartate 4-semialdehyde => L-Homoserine. L-Homoserine + NAD+ <=> L-Aspartate 4-semialdehyde + NADH + H+ (R01773, EC 1.1.1.3). Catalysed by homoserine dehydrogenase: BBKW_1663. Alternatively: L-Homoserine + NADP+ <=> L-Aspartate 4-semialdehyde + NADPH + H+ (R01775, EC 1.1.1.3). Catalysed by homoserine dehydrogenase: BBKW_1663.
4. L-Homoserine => O-Succinyl-L-homoserine. Succinyl-CoA + L-Homoserine <=> CoA + O-Succinyl-L-homoserine (R01777, EC 2.3.1.46). Catalysed by homoserine O-succinyltransferase/O-acetyltransferase: BBKW_1682.
5. O-Succinyl-L-homoserine => L-Cystathionine. O-Succinyl-L-homoserine + L-Cysteine <=> L-Cystathionine + Succinate (R03260, EC 2.5.1.48). Catalysed by cystathionine gamma-synthase: BBKW_0516.
6. From the product of step 3: L-Homoserine => O-Phospho-L-homoserine. ATP + L-Homoserine <=> ADP + O-Phospho-L-homoserine (R01771, EC 2.7.1.39). Catalysed by homoserine kinase: BBKW_1662.
7. O-Phospho-L-homoserine => L-Cystathionine. Reaction R13363. No gene is listed for this step.
8. L-Cystathionine => L-Homocysteine. L-Cystathionine + H2O <=> L-Homocysteine + Ammonia + Pyruvate (R01286, EC 4.4.1.13). Catalysed by cysteine-S-conjugate beta-lyase: BBKW_0536, BBKW_0777; cysteine-S-conjugate beta-lyase: BBKW_0729, BBKW_1485.
9. L-Homocysteine => L-Methionine. 5-Methyltetrahydropteroyltri-L-glutamate + L-Homocysteine <=> Tetrahydropteroyltri-L-glutamate + L-Methionine (R04405, EC 2.1.1.14). Catalysed by 5-methyltetrahydropteroyltriglutamate--homocysteine methyltransferase: BBKW_0879.

Reaction sequence 4
1. Glycerone phosphate <=> D-Glyceraldehyde 3-phosphate. D-Glyceraldehyde 3-phosphate <=> Glycerone phosphate (R01015, EC 5.3.1.1). Catalysed by triosephosphate isomerase (TIM): BBKW_1021.
2. D-Glyceraldehyde 3-phosphate <=> 3-Phospho-D-glyceroyl phosphate. D-Glyceraldehyde 3-phosphate + Orthophosphate + NAD+ <=> 3-Phospho-D-glyceroyl phosphate + NADH + H+ (R01061, EC 1.2.1.12). Catalysed by glyceraldehyde 3-phosphate dehydrogenase (phosphorylating): BBKW_1382.
3. 3-Phospho-D-glyceroyl phosphate <=> 3-Phospho-D-glycerate. ATP + 3-Phospho-D-glycerate <=> ADP + 3-Phospho-D-glyceroyl phosphate (R01512, EC 2.7.2.3). Catalysed by phosphoglycerate kinase: BBKW_1020.
4. 3-Phospho-D-glycerate <=> 2-Phospho-D-glycerate. 2-Phospho-D-glycerate <=> 3-Phospho-D-glycerate (R01518, EC 5.4.2.11). Catalysed by 2,3-bisphosphoglycerate-dependent phosphoglycerate mutase: BBKW_0411, BBKW_0924.
5. 2-Phospho-D-glycerate <=> Phosphoenolpyruvate. 2-Phospho-D-glycerate <=> Phosphoenolpyruvate + H2O (R00658, EC 4.2.1.11). Catalysed by enolase 1/2/3: BBKW_0740.
6. Phosphoenolpyruvate => Pyruvate. ATP + Pyruvate <=> ADP + Phosphoenolpyruvate (R00200, EC 2.7.1.40). Catalysed by pyruvate kinase: BBKW_0773.

Reaction sequence 5
1. L-Glutamate => N-Acetyl-L-glutamate. Acetyl-CoA + L-Glutamate <=> CoA + N-Acetyl-L-glutamate (R00259, EC 2.3.1.1). Catalysed by glutamate N-acetyltransferase / amino-acid N-acetyltransferase: BBKW_1165; N-acetylglutamate synthase: BBKW_1825.
2. N-Acetyl-L-glutamate => N-Acetyl-L-glutamate 5-phosphate. ATP + N-Acetyl-L-glutamate <=> ADP + N-Acetyl-L-glutamate 5-phosphate (R02649, EC 2.7.2.8). Catalysed by acetylglutamate kinase: BBKW_1164.
3. N-Acetyl-L-glutamate 5-phosphate => N-Acetyl-L-glutamate 5-semialdehyde. N-Acetyl-L-glutamate 5-semialdehyde + Orthophosphate + NADP+ <=> N-Acetyl-L-glutamate 5-phosphate + NADPH + H+ (R03443, EC 1.2.1.38). Catalysed by N-acetyl-gamma-glutamyl-phosphate reductase: BBKW_1166.
4. N-Acetyl-L-glutamate 5-semialdehyde => N-Acetylornithine. N-Acetylornithine + 2-Oxoglutarate <=> N-Acetyl-L-glutamate 5-semialdehyde + L-Glutamate (R02283, EC 2.6.1.11). Catalysed by acetylornithine/N-succinyldiaminopimelate aminotransferase: BBKW_1163.
5. N-Acetylornithine => L-Ornithine. N-Acetylornithine + L-Glutamate <=> L-Ornithine + N-Acetyl-L-glutamate (R02282, EC 2.3.1.35). Catalysed by glutamate N-acetyltransferase / amino-acid N-acetyltransferase: BBKW_1165.

Reaction sequence 6
1. D-Fructose 6-phosphate + D-Glyceraldehyde 3-phosphate <=> D-Erythrose 4-phosphate + D-Xylulose 5-phosphate (R01067, EC 2.2.1.1). Catalysed by transketolase: BBKW_1047.
2. D-Erythrose 4-phosphate + D-Fructose 6-phosphate <=> Sedoheptulose 7-phosphate + D-Glyceraldehyde 3-phosphate. Sedoheptulose 7-phosphate + D-Glyceraldehyde 3-phosphate <=> D-Erythrose 4-phosphate + D-Fructose 6-phosphate (R08575, EC 2.2.1.2). Catalysed by transaldolase: BBKW_1046.
3. Sedoheptulose 7-phosphate + D-Glyceraldehyde 3-phosphate <=> D-Ribose 5-phosphate + D-Xylulose 5-phosphate (R01641, EC 2.2.1.1). Catalysed by transketolase: BBKW_1047.
4. D-Xylulose 5-phosphate <=> D-Ribulose 5-phosphate. D-Ribulose 5-phosphate <=> D-Xylulose 5-phosphate (R01529, EC 5.1.3.1). Catalysed by ribulose-phosphate 3-epimerase: BBKW_1110.
5. D-Ribulose 5-phosphate <=> D-Ribose 5-phosphate. D-Ribose 5-phosphate <=> D-Ribulose 5-phosphate (R01056, EC 5.3.1.6). Catalysed by ribose 5-phosphate isomerase A: BBKW_0390.

Reaction sequence 7
1. 3-Phospho-D-glycerate <=> 3-Phosphonooxypyruvate. 3-Phospho-D-glycerate + NAD+ <=> 3-Phosphonooxypyruvate + NADH + H+ (R01513, EC 1.1.1.95). Catalysed by D-3-phosphoglycerate dehydrogenase / 2-oxoglutarate reductase: BBKW_1419.
2. 3-Phosphonooxypyruvate <=> O-Phospho-L-serine. O-Phospho-L-serine + 2-Oxoglutarate <=> 3-Phosphonooxypyruvate + L-Glutamate (R04173, EC 2.6.1.52). Catalysed by phosphoserine aminotransferase: BBKW_0416.
3. O-Phospho-L-serine => L-Serine. O-Phospho-L-serine + H2O <=> L-Serine + Orthophosphate (R00582, EC 3.1.3.3). Catalysed by phosphoserine phosphatase: BBKW_0610, BBKW_1036.

Reaction sequence 8
1. Oxaloacetate + Acetyl-CoA => Citrate. Citrate + CoA <=> Acetyl-CoA + H2O + Oxaloacetate (R00351, EC 2.3.3.1). Catalysed by citrate synthase: BBKW_0488.
2. Citrate => Isocitrate. Citrate <=> cis-Aconitate + H2O (R01325, EC 4.2.1.3). Catalysed by aconitate hydratase: BBKW_1353. Then: Isocitrate <=> cis-Aconitate + H2O (R01900, EC 4.2.1.3). Catalysed by aconitate hydratase: BBKW_1353. Alternatively: Citrate <=> Isocitrate (R01324, EC 4.2.1.3). Catalysed by aconitate hydratase: BBKW_1353.
3. Isocitrate => 2-Oxoglutarate. Isocitrate + NADP+ <=> Oxalosuccinate + NADPH + H+ (R01899, EC 1.1.1.42). Catalysed by isocitrate dehydrogenase: BBKW_0912. Then: Oxalosuccinate <=> 2-Oxoglutarate + CO2 (R00268, EC 1.1.1.42). Catalysed by isocitrate dehydrogenase: BBKW_0912. Alternatively: Isocitrate + NADP+ <=> 2-Oxoglutarate + CO2 + NADPH + H+ (R00267, EC 1.1.1.42). Catalysed by isocitrate dehydrogenase: BBKW_0912.

Reaction sequence 9
1. L-Glutamate => L-Glutamyl 5-phosphate. ATP + L-Glutamate <=> ADP + L-Glutamyl 5-phosphate (R00239, EC 2.7.2.11). Catalysed by glutamate 5-kinase: BBKW_0262.
2. L-Glutamyl 5-phosphate => L-Glutamate 5-semialdehyde. L-Glutamate 5-semialdehyde + Orthophosphate + NADP+ <=> L-Glutamyl 5-phosphate + NADPH + H+ (R03313, EC 1.2.1.41). Catalysed by glutamate-5-semialdehyde dehydrogenase: BBKW_1129.
3. L-Glutamate 5-semialdehyde => (S)-1-Pyrroline-5-carboxylate. L-Glutamate 5-semialdehyde <=> (S)-1-Pyrroline-5-carboxylate + H2O (R03314). Non-enzymatic.
4. (S)-1-Pyrroline-5-carboxylate => L-Proline. L-Proline + NADP+ <=> (S)-1-Pyrroline-5-carboxylate + NADPH + H+ (R01251, EC 1.5.1.2). Catalysed by pyrroline-5-carboxylate reductase: BBKW_0679.

Reaction sequence 10
1. Carbamoyl phosphate + L-Ornithine => L-Citrulline. Carbamoyl phosphate + L-Ornithine <=> Orthophosphate + L-Citrulline (R01398, EC 2.1.3.3). Catalysed by ornithine carbamoyltransferase: BBKW_1162.
2. L-Citrulline + L-Aspartate => N-(L-Arginino)succinate. ATP + L-Citrulline + L-Aspartate <=> AMP + Diphosphate + N-(L-Arginino)succinate (R01954, EC 6.3.4.5). Catalysed by argininosuccinate synthase: BBKW_1160.
3. N-(L-Arginino)succinate => L-Arginine + Fumarate. N-(L-Arginino)succinate <=> Fumarate + L-Arginine (R01086, EC 4.3.2.1). Catalysed by argininosuccinate lyase: BBKW_1159.

Reaction sequence 11 (genes listed for only part of it)
1. 5-Phospho-alpha-D-ribose 1-diphosphate => 1-(5-Phospho-D-ribosyl)-ATP. 1-(5-Phospho-D-ribosyl)-ATP + Diphosphate <=> ATP + 5-Phospho-alpha-D-ribose 1-diphosphate (R01071, EC 2.4.2.17). Catalysed by ATP phosphoribosyltransferase: BBKW_1108.
2. 1-(5-Phospho-D-ribosyl)-ATP => Phosphoribosyl-AMP. 1-(5-Phospho-D-ribosyl)-ATP + H2O <=> Phosphoribosyl-AMP + Diphosphate (R04035, EC 3.6.1.31). Catalysed by phosphoribosyl-ATP pyrophosphohydrolase: BBKW_1109.
3. Phosphoribosyl-AMP => 5-(5-Phospho-D-ribosylaminoformimino)-1-(5-phosphoribosyl)-imidazole-4-carboxamide. Phosphoribosyl-AMP + H2O <=> 5-(5-Phospho-D-ribosylaminoformimino)-1-(5-phosphoribosyl)-imidazole-4-carboxamide (R04037, EC 3.5.4.19). Catalysed by phosphoribosyl-AMP cyclohydrolase: BBKW_1115.
4. 5-(5-Phospho-D-ribosylaminoformimino)-1-(5-phosphoribosyl)-imidazole-4-carboxamide <=> N-(5'-Phospho-D-1'-ribulosylformimino)-5-amino-1-(5''-phospho-D-ribosyl)-4-imidazolecarboxamide (R04640, EC 5.3.1.16). Catalysed by phosphoribosyl isomerase A: BBKW_1434.
5. N-(5'-Phospho-D-1'-ribulosylformimino)-5-amino-1-(5''-phospho-D-ribosyl)-4-imidazolecarboxamide => D-erythro-1-(Imidazol-4-yl)glycerol 3-phosphate. N-(5'-Phospho-D-1'-ribulosylformimino)-5-amino-1-(5''-phospho-D-ribosyl)-4-imidazolecarboxamide + L-Glutamine <=> D-erythro-1-(Imidazol-4-yl)glycerol 3-phosphate + 1-(5'-Phosphoribosyl)-5-amino-4-imidazolecarboxamide + L-Glutamate (R04558, EC 4.3.2.10). Catalysed by imidazole glycerol-phosphate synthase subunit HisF: BBKW_1116; imidazole glycerol-phosphate synthase subunit HisH: BBKW_1435.
6. D-erythro-1-(Imidazol-4-yl)glycerol 3-phosphate => 3-(Imidazol-4-yl)-2-oxopropyl phosphate. D-erythro-1-(Imidazol-4-yl)glycerol 3-phosphate <=> 3-(Imidazol-4-yl)-2-oxopropyl phosphate + H2O (R03457, EC 4.2.1.19). Catalysed by imidazoleglycerol-phosphate dehydratase: BBKW_1437.
7. 3-(Imidazol-4-yl)-2-oxopropyl phosphate => L-Histidinol phosphate. L-Histidinol phosphate + 2-Oxoglutarate <=> 3-(Imidazol-4-yl)-2-oxopropyl phosphate + L-Glutamate (R03243, EC 2.6.1.9). Catalysed by histidinol-phosphate aminotransferase: BBKW_1438.
8. L-Histidinol phosphate => L-Histidinol. Reaction R03013. No gene is listed for this step.
9. L-Histidinol => L-Histidinal. L-Histidinol + NAD+ <=> L-Histidinal + NADH + H+ (R03012, EC 1.1.1.23). Catalysed by histidinol dehydrogenase: BBKW_1439.
10. L-Histidinal => L-Histidine. L-Histidinal + H2O + NAD+ <=> L-Histidine + NADH + H+ (R01163, EC 1.1.1.23). Catalysed by histidinol dehydrogenase: BBKW_1439.

Reaction sequence 12 (genes listed for only part of it)
1. Phosphoenolpyruvate + D-Erythrose 4-phosphate => 2-Dehydro-3-deoxy-D-arabino-heptonate 7-phosphate. Phosphoenolpyruvate + D-Erythrose 4-phosphate + H2O <=> 2-Dehydro-3-deoxy-D-arabino-heptonate 7-phosphate + Orthophosphate (R01826, EC 2.5.1.54). Catalysed by 3-deoxy-7-phosphoheptulonate synthase: BBKW_0290, BBKW_0291.
2. 2-Dehydro-3-deoxy-D-arabino-heptonate 7-phosphate => 3-Dehydroquinate. 2-Dehydro-3-deoxy-D-arabino-heptonate 7-phosphate <=> 3-Dehydroquinate + Orthophosphate (R03083, EC 4.2.3.4). Catalysed by shikimate kinase / 3-dehydroquinate synthase: BBKW_0827.
3. 3-Dehydroquinate => 3-Dehydroshikimate. 3-Dehydroquinate <=> 3-Dehydroshikimate + H2O (R03084, EC 4.2.1.10). Catalysed by 3-dehydroquinate dehydratase II: BBKW_0828.
4. 3-Dehydroshikimate => Shikimate. Reaction R02413. No gene is listed for this step.
5. Shikimate => Shikimate 3-phosphate. ATP + Shikimate <=> ADP + Shikimate 3-phosphate (R02412, EC 2.7.1.71). Catalysed by shikimate kinase / 3-dehydroquinate synthase: BBKW_0827.
6. Shikimate 3-phosphate => 5-O-(1-Carboxyvinyl)-3-phosphoshikimate. Phosphoenolpyruvate + Shikimate 3-phosphate <=> Orthophosphate + 5-O-(1-Carboxyvinyl)-3-phosphoshikimate (R03460, EC 2.5.1.19). Catalysed by 3-phosphoshikimate 1-carboxyvinyltransferase: BBKW_0803.
7. 5-O-(1-Carboxyvinyl)-3-phosphoshikimate => Chorismate. 5-O-(1-Carboxyvinyl)-3-phosphoshikimate <=> Chorismate + Orthophosphate (R01714, EC 4.2.3.5). Catalysed by chorismate synthase: BBKW_0826.

Reaction sequence 13
1. Chorismate <=> Prephenate (R01715, EC 5.4.99.5). Catalysed by chorismate mutase: BBKW_1693; chorismate mutase / prephenate dehydratase: BBKW_1367.
2. Prephenate => Phenylpyruvate. Prephenate <=> Phenylpyruvate + H2O + CO2 (R01373, EC 4.2.1.51). Catalysed by chorismate mutase / prephenate dehydratase: BBKW_1367.
3. Phenylpyruvate => L-Phenylalanine. L-Phenylalanine + 2-Oxoglutarate <=> Phenylpyruvate + L-Glutamate (R00694, EC 2.6.1.1, 2.6.1.9). Catalysed by aspartate aminotransferase: BBKW_0263; histidinol-phosphate aminotransferase: BBKW_1438; aspartate aminotransferase: BBKW_0208.

Reaction sequence 14
1. Chorismate => Prephenate. Reaction R01715 (BBKW_1693, BBKW_1367), as in step 1 of reaction sequence 13.
2. Prephenate => 3-(4-Hydroxyphenyl)pyruvate. Prephenate + NAD+ <=> 3-(4-Hydroxyphenyl)pyruvate + CO2 + NADH + H+ (R01728, EC 1.3.1.12). Catalysed by prephenate dehydrogenase: BBKW_1366.
3. 3-(4-Hydroxyphenyl)pyruvate => L-Tyrosine. L-Tyrosine + 2-Oxoglutarate <=> 3-(4-Hydroxyphenyl)pyruvate + L-Glutamate (R00734, EC 2.6.1.1, 2.6.1.9). Catalysed by aspartate aminotransferase: BBKW_0263; histidinol-phosphate aminotransferase: BBKW_1438; aspartate aminotransferase: BBKW_0208.

Reaction sequence 15 (genes listed for only part of it)
1. Pyruvate => (R)-2-Methylmalate. Reaction R07399. No gene is listed for this step.
2. (R)-2-Methylmalate => 2-Methylmaleate. (R)-2-Methylmalate <=> 2-Methylmaleate + H2O (R03896, EC 4.2.1.35). Catalysed by 3-isopropylmalate/(R)-2-methylmalate dehydratase large subunit: BBKW_0185; 3-isopropylmalate/(R)-2-methylmalate dehydratase small subunit: BBKW_0186.
3. 2-Methylmaleate => D-erythro-3-Methylmalate. 2-Methylmaleate + H2O <=> D-erythro-3-Methylmalate (R03898, EC 4.2.1.35). Catalysed by 3-isopropylmalate/(R)-2-methylmalate dehydratase large subunit: BBKW_0185; 3-isopropylmalate/(R)-2-methylmalate dehydratase small subunit: BBKW_0186.
4. D-erythro-3-Methylmalate => 2-Oxobutanoate. 2-Oxobutanoate + CO2 + NADH + H+ <=> D-erythro-3-Methylmalate + NAD+ (R00994, EC 1.1.1.85). Catalysed by 3-isopropylmalate dehydrogenase: BBKW_1571.

Reaction sequence 16 (genes listed for only part of it)
1. L-Methionine => S-Adenosyl-L-methionine. Orthophosphate + Diphosphate + S-Adenosyl-L-methionine <=> ATP + L-Methionine + H2O (R00177, EC 2.5.1.6). Catalysed by S-adenosylmethionine synthetase: BBKW_0606.
2. S-Adenosyl-L-methionine => S-Adenosyl-L-homocysteine. Reaction R10404. No gene is listed for this step.
3. S-Adenosyl-L-homocysteine => S-Ribosyl-L-homocysteine. S-Adenosyl-L-homocysteine + H2O <=> S-Ribosyl-L-homocysteine + Adenine (R00194, EC 3.2.2.9). Catalysed by adenosylhomocysteine nucleosidase: BBKW_0292.
4. S-Ribosyl-L-homocysteine => L-Homocysteine. S-Ribosyl-L-homocysteine <=> (S)-4,5-Dihydroxypentane-2,3-dione + L-Homocysteine (R01291, EC 4.4.1.21). Catalysed by S-ribosylhomocysteine lyase: BBKW_0518.
5. L-Homocysteine => L-Cystathionine. Reaction R10305. No gene is listed for this step.
6. L-Cystathionine => L-Cysteine. Reaction R01001. No gene is listed for this step.

Further reactions
L-Threonine => 2-Oxobutanoate. L-Threonine <=> 2-Oxobutanoate + Ammonia (R00996, EC 4.3.1.19). Catalysed by threonine dehydratase: BBKW_1776.
Chorismate => Anthranilate. Chorismate + Ammonia <=> Anthranilate + Pyruvate + H2O (R00985, EC 4.1.3.27). Catalysed by anthranilate synthase component I: BBKW_1114.
Chorismate => Anthranilate. Chorismate + L-Glutamine <=> Anthranilate + Pyruvate + L-Glutamate (R00986, EC 4.1.3.27). Catalysed by anthranilate synthase component I: BBKW_1114.
Anthranilate => N-(5-Phospho-D-ribosyl)anthranilate. N-(5-Phospho-D-ribosyl)anthranilate + Diphosphate <=> Anthranilate + 5-Phospho-alpha-D-ribose 1-diphosphate (R01073, EC 2.4.2.18). Catalysed by anthranilate phosphoribosyltransferase: BBKW_1330.
N-(5-Phospho-D-ribosyl)anthranilate <=> 1-(2-Carboxyphenylamino)-1-deoxy-D-ribulose 5-phosphate (R03509, EC 5.3.1.24). Catalysed by phosphoribosyl isomerase A: BBKW_1434.
Indoleglycerol phosphate => L-Tryptophan. L-Serine + Indoleglycerol phosphate <=> L-Tryptophan + D-Glyceraldehyde 3-phosphate + H2O (R02722, EC 4.2.1.20). Catalysed by tryptophan synthase alpha chain: BBKW_1112; tryptophan synthase beta chain: BBKW_1113.
O-Phospho-L-homoserine => L-Threonine. O-Phospho-L-homoserine + H2O <=> L-Threonine + Orthophosphate (R01466, EC 4.2.3.1). Catalysed by threonine synthase: BBKW_1131.
D-Fructose 1,6-bisphosphate <=> D-Glyceraldehyde 3-phosphate. D-Fructose 1,6-bisphosphate <=> Glycerone phosphate + D-Glyceraldehyde 3-phosphate (R01068, EC 4.1.2.13). Catalysed by fructose-bisphosphate aldolase, class II: BBKW_0067.
L-Arogenate => L-Phenylalanine. L-Arogenate <=> L-Phenylalanine + H2O + CO2 (R00691, EC 4.2.1.51). Catalysed by chorismate mutase / prephenate dehydratase: BBKW_1367.
L-Serine + L-Homocysteine => L-Cystathionine. L-Serine + L-Homocysteine <=> L-Cystathionine + H2O (R01290, EC 4.2.1.22). Catalysed by cystathionine beta-synthase: BBKW_0515.
D-Ribose 5-phosphate => 5-Phospho-alpha-D-ribose 1-diphosphate. ATP + D-Ribose 5-phosphate <=> AMP + 5-Phospho-alpha-D-ribose 1-diphosphate (R01049, EC 2.7.6.1). Catalysed by ribose-phosphate pyrophosphokinase: BBKW_1126, BBKW_1731.
3-Methyl-2-oxobutanoic acid => alpha-Isopropylmalate. alpha-Isopropylmalate + CoA <=> Acetyl-CoA + 3-Methyl-2-oxobutanoic acid + H2O (R01213, EC 2.3.3.13). Catalysed by 2-isopropylmalate synthase: BBKW_0159.
alpha-Isopropylmalate => (2R,3S)-3-Isopropylmalate. (2R,3S)-3-Isopropylmalate <=> alpha-Isopropylmalate (R10170, EC 4.2.1.33). Catalysed by 3-isopropylmalate/(R)-2-methylmalate dehydratase large subunit: BBKW_0185; 3-isopropylmalate/(R)-2-methylmalate dehydratase small subunit: BBKW_0186.
(2R,3S)-3-Isopropylmalate => 4-Methyl-2-oxopentanoate. (2R,3S)-3-Isopropylmalate + NAD+ <=> 4-Methyl-2-oxopentanoate + CO2 + NADH + H+ (R10052, EC 1.1.1.85). Catalysed by 3-isopropylmalate dehydrogenase: BBKW_1571.
L-Aspartate <=> Oxaloacetate. L-Aspartate + 2-Oxoglutarate <=> Oxaloacetate + L-Glutamate (R00355, EC 2.6.1.1). Catalysed by aspartate aminotransferase: BBKW_0263; aspartate aminotransferase: BBKW_0208.
L-Glutamate => L-Glutamine. ATP + L-Glutamate + Ammonia <=> ADP + Orthophosphate + L-Glutamine (R00253, EC 6.3.1.2). Catalysed by glutamine synthetase: BBKW_1176, BBKW_1433.
L-Glutamine => L-Glutamate. 2 L-Glutamate + NADP+ <=> L-Glutamine + 2-Oxoglutarate + NADPH + H+ (R00114, EC 1.4.1.13). Catalysed by glutamate synthase (NADPH) large chain: BBKW_0872; glutamate synthase (NADPH) small chain: BBKW_0873.
L-Threonine <=> Glycine. L-Threonine <=> Glycine + Acetaldehyde (R00751, EC 4.1.2.48). Catalysed by threonine aldolase: BBKW_0592.
Glycine <=> L-Serine. 5,10-Methylenetetrahydrofolate + Glycine + H2O <=> Tetrahydrofolate + L-Serine (R00945, EC 2.1.2.1). Catalysed by glycine hydroxymethyltransferase: BBKW_1130.
L-Serine => Pyruvate. L-Serine <=> Pyruvate + Ammonia (R00220, EC 4.3.1.17, 4.3.1.19). Catalysed by L-serine dehydratase: BBKW_0745; threonine dehydratase: BBKW_1776.
2-Oxoglutarate <=> L-Glutamate. L-Alanine + 2-Oxoglutarate <=> Pyruvate + L-Glutamate (R00258, EC 2.6.1.2). Catalysed by alanine-synthesizing transaminase: BBKW_1024, BBKW_1191.
(S)-1-Pyrroline-5-carboxylate => L-Proline. L-Proline + NAD+ <=> (S)-1-Pyrroline-5-carboxylate + NADH + H+ (R01248, EC 1.5.1.2). Catalysed by pyrroline-5-carboxylate reductase: BBKW_0679.
L-Histidinol => L-Histidine. L-Histidinol + 2 NAD+ + H2O <=> L-Histidine + 2 NADH + 2 H+ (R01158, EC 1.1.1.23). Catalysed by histidinol dehydrogenase: BBKW_1439.
L-Leucine <=> 4-Methyl-2-oxopentanoate. L-Leucine + 2-Oxoglutarate <=> 4-Methyl-2-oxopentanoate + L-Glutamate (R01090, EC 2.6.1.42). Catalysed by branched-chain amino acid aminotransferase: BBKW_0863.

Name of this pathway: Biosynthesis of amino acids - Bifidobacterium catenulatum subsp. kashiwanohense JCM 15439 = DSM 21854
KEGG pathway bks01230
Class: Pathway map

This map presents a modular architecture of the biosynthesis pathways of twenty amino acids, which may be viewed as consisting of the core part and its extensions. The core part is the KEGG module for conversion of three-carbon compounds from glyceraldehyde-3P to pyruvate, together with the pathways around serine and glycine. This KEGG module is the most conserved one in the KEGG MODULE database and is found in almost all the completely sequenced genomes. The extensions are the pathways containing the reaction modules RM001, RM033, RM032, and RM002 for biosynthesis of branched-chain amino acids (left) and basic amino acids (bottom), and the pathways for biosynthesis of histidine and aromatic amino acids (top right). It is interesting to note that the so-called essential amino acids that cannot be synthesized in human and other organisms generally appear in these extensions. Furthermore, the bottom extension of basic amino acids appears to be most divergent containing multiple pathways for lysine biosynthesis and multiple gene sets for arginine biosynthesis.

Modules complete in this genome
Valine/isoleucine biosynthesis, pyruvate => valine / 2-oxobutanoate => isoleucine (M00019)
Serine biosynthesis, glycerate-3P => serine (M00020)
Ornithine biosynthesis, glutamate => ornithine (M00028)
Citrate cycle, first carbon oxidation, oxaloacetate => 2-oxoglutarate (M00010)
Glycolysis, core module involving three-carbon compounds (M00002)
PRPP biosynthesis, ribose-5P => PRPP (M00005)
Pentose phosphate pathway, non-oxidative phase, fructose-6P => ribose-5P (M00007)
Proline biosynthesis, glutamate => proline (M00015)
Lysine biosynthesis, succinyl-DAP pathway, aspartate => lysine (M00016)
Methionine biosynthesis, aspartate => homoserine => methionine (M00017)
Threonine biosynthesis, aspartate => homoserine => threonine (M00018)
Isoleucine biosynthesis, threonine => 2-oxobutanoate => isoleucine (M00570)
Leucine biosynthesis, 2-oxoisovalerate => 2-oxoisocaproate (M00432)
Arginine biosynthesis, ornithine => arginine (M00844)
